TCA cycle VII (acetate-producers) in an organism or community that the file does not name
Subsystem of BT (cumbof/muODE), a genome-scale metabolic model of an organism or community that the file does not name. It holds 29 reactions and 7 genes.

- O2 + L-Malate -> H2O2 + Oxaloacetate in the cytosol. (S)-Malate:oxygen oxidoreductase (EC 1.1.5.4), no gene assigned.
- H2O + Acetyl-CoA + Oxaloacetate -> H+ + CoA + Citrate in the cytosol. acetyl-CoA:oxaloacetate C-acetyltransferase (thioester-hydrolysing) (EC 2.3.3.3, 2.3.3.16, 2.3.3.1), no gene assigned.
- Citrate <-> Isocitrate in the cytosol. citrate hydroxymutase (EC 4.2.1.3), encoded by CP092641_1_4822.
- NADP + Isocitrate -> CO2 + NADPH + 2-Oxoglutarate in the cytosol. Isocitrate:NADP+ oxidoreductase (decarboxylating) (EC 1.1.1.42), encoded by CP092641_1_4821.
- CO2 + H+ + Succinyl-CoA + 2 Reducedferredoxin <-> 2-Oxoglutarate + CoA + 2 Oxidizedferredoxin in the cytosol. 2-oxoglutarate synthase (EC 1.2.7.3), encoded by CP092641_1_699.
- NADP + Isocitrate <-> H+ + NADPH + Oxalosuccinate in the cytosol. Isocitrate:NADP+ oxidoreductase (decarboxylating) (EC 1.1.1.42), encoded by CP092641_1_4821.
- H+ + Oxalosuccinate -> CO2 + 2-Oxoglutarate in the cytosol. oxalosuccinate carboxy-lyase (2-oxoglutarate-forming) (EC 1.1.1.42), encoded by CP092641_1_4821.
- NADP + D-threo-Isocitric acid <-> H+ + NADPH + Oxalosuccinate in the cytosol. Isocitrate:NADP+ oxidoreductase (EC 1.1.1.42), encoded by CP092641_1_4821.
- NADP + D-erythro-Isocitric acid <-> H+ + NADPH + Oxalosuccinate in the cytosol. Isocitrate:NADP+ oxidoreductase (EC 1.1.1.42), encoded by CP092641_1_4821.
- Isocitrate <-> H2O + cis-Aconitate in the cytosol. isocitrate hydro-lyase (cis-aconitate-forming) (EC 4.2.1.3), encoded by CP092641_1_4822.
- Citrate <-> H2O + cis-Aconitate in the cytosol. citrate hydro-lyase (cis-aconitate-forming) (EC 4.2.1.3), encoded by CP092641_1_4822.
- D-threo-Isocitric acid <-> H2O + cis-Aconitate in the cytosol. isocitrate hydro-lyase (cis-aconitate-forming) (EC 4.2.1.3), encoded by CP092641_1_4822.
- D-erythro-Isocitric acid <-> H2O + cis-Aconitate in the cytosol. isocitrate hydro-lyase (cis-aconitate-forming) (EC 4.2.1.3), encoded by CP092641_1_4822.
- Citrate <-> D-threo-Isocitric acid in the cytosol. citrate hydroxymutase (EC 4.2.1.3), encoded by CP092641_1_4822.
- NADP + D-threo-Isocitric acid -> CO2 + NADPH + 2-Oxoglutarate in the cytosol. Isocitrate:NADP+ oxidoreductase (decarboxylating) (EC 1.1.1.42), encoded by CP092641_1_4821.
- Citrate <-> D-erythro-Isocitric acid in the cytosol. citrate hydroxymutase (EC 4.2.1.3), encoded by CP092641_1_4822.
- NADP + D-erythro-Isocitric acid -> CO2 + NADPH + 2-Oxoglutarate in the cytosol. Isocitrate:NADP+ oxidoreductase (decarboxylating) (EC 1.1.1.42), encoded by CP092641_1_4821.
- L-Malate <-> H2O + Fumarate in the cytosol. (S)-malate hydro-lyase (fumarate-forming) (EC 4.2.1.2), encoded by CP092641_1_116 or CP092641_1_612.
- Fumarate + Menaquinol 8 -> Succinate + Menaquinone 8 in the cytosol. fumarate reductase (EC 1.3.5.1), encoded by CP092641_1_1062.
- Succinate + Ubiquinone-8 -> Fumarate + Ubiquinol-8 in the cytosol. fumarate reductase complex (i.e. FRD, involved in anaerobic respiration, repressed in aerobic respiration) (EC 1.3.5.1), encoded by CP092641_1_1062.
- Fumarate + 2-Demethylmenaquinol 8 -> Succinate + 2-Demethylmenaquinone 8 in the cytosol. fumarate reductase (EC 1.3.5.1), encoded by CP092641_1_1062.
- Succinate + Ubiquinone-6 -> Fumarate + Ubiquinol-6 in the cytosol. Succinic dehydrogenase (EC 1.3.5.1), encoded by CP092641_1_1062.
- Fumarate + Menaquinol6 -> Succinate + Menaquinone6 in the cytosol. fumarate reductase (EC 1.3.5.1), encoded by CP092641_1_1062.
- Fumarate [cytosol] + mql7 [extracellular space] <-> Succinate [cytosol] + Menaquinone 7 [extracellular space]. succinate dehydrogenase (menaquinol 7:0 proton) (EC 1.3.5.1), encoded by CP092641_1_1062.
- Acetyl-CoA + Succinate <-> Acetate + Succinyl-CoA in the cytosol. RXN-8807 (EC 2.8.3.18), encoded by CP092641_1_1071.
- L-Malate + Menaquinone6 -> Oxaloacetate + Menaquinol6 in the cytosol. MDH4 (EC 1.1.5.4), no gene assigned.
- Fumarate [cytosol] + methymenaquinol 7 [extracellular space] -> Succinate [cytosol] + methylmenaquinone 7 [extracellular space]. succinate dehydrogenase (methylmenaquinol 7: 0proton) (EC 1.3.5.1), encoded by CP092641_1_1062.
- L-Malate + Menaquinone 8 -> Oxaloacetate + Menaquinol 8 in the cytosol. Malate dehydrogenase (menaquinone 8 as acceptor) (EC 1.1.5.4), no gene assigned.
- L-Malate + Ubiquinone-8 -> Oxaloacetate + Ubiquinol-8 in the cytosol. FAD-dependent malate dehydrogenase (EC 1.1.5.4), no gene assigned.

Genes: CP092641_1_4821, CP092641_1_116, CP092641_1_612, CP092641_1_4822, CP092641_1_1062, CP092641_1_1071, CP092641_1_699